AGORA2 Escherichia coli KTE56: Nucleotide interconversion
Organism: Escherichia coli KTE56
86 reactions and 75 genes.

1. 2,3-Cyclic UMP 3-nucleotidohydrolase, EC 3.1.4.16
   2,3-cyclic UMP(1-) + H2O => 3-UMP(2-) + H+  (cytosol)
   Genes: A1SK_RS10935

2. 2,3-Cyclic CMP 3-nucleotidohydrolase, EC 3.1.4.16
   2,3-Cyclic CMP + H2O => 3-cmp + H+  (cytosol)
   Genes: A1SK_RS10935

3. 2,3-Cyclic AMP 3-nucleotidohydrolase, EC 3.1.4.16
   2,3-Cyclic AMP + H2O => 3-AMP(2-) + H+  (cytosol)
   Genes: A1SK_RS10935

4. 2,3-Cyclic GMP 3-nucleotidohydrolase, EC 3.1.4.16
   2,3-Cyclic GMP + H2O => 3-GMP + H+  (cytosol)
   Genes: A1SK_RS10935

5. Adenylate Kinase, EC 2.7.4.3
   AMP + ATP <=> 2 ADP  (cytosol)
   Genes: 1182663.3.2973_17.peg

6. Adentylate Kinase (GTP), EC 2.7.4.10, 2.7.4.4
   AMP + GTP <=> ADP + GDP  (cytosol)
   Genes: 1182663.3.2973_17.peg

7. Adenylate Cyclase, EC 4.6.1.1
   ATP => 3,5-cyclic AMP(1-) + Diphosphate  (cytosol)
   Genes: (A1SK_RS13115 or WP_000281668.1 or A1SK_RS16945) or (WP_000281668.1 or A1SK_RS13115 or A1SK_RS16945)

8. 3, 5-Cyclic-Nucleotide Phosphodiesterase, EC 3.1.4.17, 3.1.4.53
   3,5-cyclic AMP(1-) + H2O => AMP + H+  (cytosol)
   Genes: A1SK_RS17045

9. ADPribose Diphosphatase, EC 3.6.1.13
   ADPribose + H2O => AMP + 2 H+ + alpha-D-Ribose 5-phosphate  (cytosol)
   Genes: WP_000917117.1 or A1SK_RS17035

10. AMP nucleosidase, EC 3.2.2.4
   AMP + H2O => Adenine + alpha-D-Ribose 5-phosphate  (cytosol)
   Genes: WP_001060213.1 or A1SK_RS00360

11. adenine deaminase, EC 3.5.4.2
   Adenine + H2O + H+ => Hypoxanthine + Ammonium  (cytosol)
   Genes: WP_001065718.1 or A1SK_RS13775

12. hypoxanthine dehydrogenase, EC 1.17.1.4
   H2O + Hypoxanthine + NAD+ => H+ + NADH + Xanthine  (cytosol)
   Genes: A1SK_RS08825 or A1SK_RS17990 or A1SK_RS17985 or A1SK_RS17980

13. Purine-Nucleoside Phosphorylase (Xanthosine), EC 2.4.2.-, 2.4.2.1
   phosphate + xanthosine <=> alpha-D-Ribose 1-phosphate + Xanthine  (cytosol)
   Genes: A1SK_RS10125 or A1SK_RS19965 or (WP_000224877.1 or WP_000084573.1)

14. Purine-Nucleoside Phosphorylase (Adenosine), EC 2.4.2.1
   Adenosine + phosphate <=> Adenine + alpha-D-Ribose 1-phosphate  (cytosol)
   Genes: A1SK_RS10125 or A1SK_RS19965 or (WP_000224877.1 or WP_000084573.1)

15. Ap4A hydrolase, EC 3.6.1.41
   P(1),P(4)-bis(5-adenosyl) tetraphosphate(4-) + H2O => 2 ADP + 2 H+  (cytosol)
   Genes: A1SK_RS09820

16. 3, 5-Bisphosphate Nucleotidase, EC 3.1.3.7, 3.1.3.97
   H2O + adenosine 3,5-bismonophosphate(4-) => AMP + phosphate  (cytosol)
   Genes: A1SK_RS10930

17. 3,5-Cyclic-nucleotide 5-nucleotidohydrolase
   3,5-Cyclic nucleotide + H2O <=> Nucleoside 5-phosphate  (cytosol)
   Genes: A1SK_RS17045

18. ATPcytidine 5-Phosphotransferase, EC 2.7.1.213, 2.7.1.48
   ATP + Cytidine => ADP + CMP + H+  (cytosol)
   Genes: A1SK_RS21555 or WP_001295424.1 or (WP_001556194.1 or A1SK_RS18210)

19. cytidine kinase (GTP), EC 2.7.1.213, 2.7.1.48
   Cytidine + GTP => CMP + GDP + H+  (cytosol)
   Genes: A1SK_RS21555 or WP_001295424.1 or (A1SK_RS18210 or WP_001556194.1)

20. Cytidylate Kinase (CMP), EC 2.7.4.14, 2.7.4.25
   ATP + CMP <=> ADP + CDP  (cytosol)
   Genes: A1SK_RS05690 or WP_000125016.1

21. adenylate kinase (CTP)
   AMP + CTP <=> ADP + CDP  (cytosol)
   Genes: 1182663.3.2973_17.peg

22. Nucleoside-Diphosphate Kinase (ATP:CDP), EC 2.7.4.6
   ATP + CDP <=> ADP + CTP  (cytosol)
   Genes: A1SK_RS19430 or WP_000963837.1

23. dCTP deaminase, EC 3.5.4.13
   CTP + H2O + H+ => Ammonium + UTP  (cytosol)
   Genes: A1SK_RS21560 or WP_001234767.1

24. CTP Synthase (NH3), EC 6.3.4.2
   ATP + Ammonium + UTP => ADP + CTP + 2 H+ + phosphate  (cytosol)
   Genes: A1SK_RS18325 or (A1SK_RS16375 or WP_000207680.1)

25. ribonucleoside-triphosphate reductase (CTP), EC 1.17.4.2
   CTP + Reduced thioredoxin => dCTP + H2O + Oxidized thioredoxin  (cytosol)
   Genes: A1SK_RS10825

26. adenylate kinase (dCTP)
   AMP + dCTP <=> ADP + dCDP  (cytosol)
   Genes: 1182663.3.2973_17.peg

27. Cytidylate Kinase (dCMP), EC 2.7.4.13, 2.7.4.14, 2.7.4.25
   ATP + dCMP <=> ADP + dCDP  (cytosol)
   Genes: A1SK_RS05690 or WP_000125016.1

28. Nucleoside-Diphosphate Kinase (ATP:dCDP), EC 2.7.4.6
   ATP + dCDP <=> ADP + dCTP  (cytosol)
   Genes: A1SK_RS19430 or WP_000963837.1

29. dCTP deaminase, EC 3.5.4.13
   dCTP + H2O + H+ => dUTP + Ammonium  (cytosol)
   Genes: A1SK_RS21560 or WP_001234767.1

30. adenylate kinase (dUTP)
   AMP + dUTP <=> ADP + dUDP  (cytosol)
   Genes: 1182663.3.2973_17.peg

31. Nucleoside-Diphosphate Kinase (ATP:dUDP), EC 2.7.4.6
   ATP + dUDP <=> ADP + dUTP  (cytosol)
   Genes: A1SK_RS19430 or WP_000963837.1

32. ATP:dUMP Phosphotransferase, EC 3.2.1.18
   ATP + dUMP <=> ADP + dUDP  (cytosol)
   Genes: A1SK_RS11685 or A1SK_RS13860 or WP_001295237.1

33. UTPcytidine 5-phosphotransferase, EC 2.7.1.48
   Cytidine + UTP => CMP + H+ + UDP  (cytosol)
   Genes: A1SK_RS21555 or WP_001295424.1 or (WP_001556194.1 or A1SK_RS18210)

34. Nucleoside-Diphosphate Kinase (ATP:UDP), EC 2.7.4.6
   ATP + UDP <=> ADP + UTP  (cytosol)
   Genes: 1182663.3.515_16.peg

35. ribonucleoside-triphosphate reductase (UTP), EC 1.17.4.2
   Reduced thioredoxin + UTP => dUTP + H2O + Oxidized thioredoxin  (cytosol)
   Genes: A1SK_RS10825

36. Uridine triphosphate:AMP phosphotransferase, EC 2.7.4.10
   AMP + UTP <=> ADP + UDP  (cytosol)
   Genes: 1182663.3.2973_17.peg

37. Ribonucleoside-Diphosphate Reductase (CDP), EC 1.17.4.1
   CDP + Reduced thioredoxin => dCDP + H2O + Oxidized thioredoxin  (cytosol)
   Genes: (A1SK_RS20740 or A1SK_RS23945) or (A1SK_RS18815 and A1SK_RS18805 and A1SK_RS18810) or A1SK_RS20745

38. Deoxyguanylate Kinase (dGMP:ATP), EC 2.7.4.12, 2.7.4.13, 2.7.4.8
   ATP + dGMP <=> ADP + dGDP  (cytosol)
   Genes: (A1SK_RS11685 or A1SK_RS13860 or WP_001295237.1) or (A1SK_RS11685 or A1SK_RS13860 or WP_001295237.1)

39. adenylate kinase (dGTP)
   AMP + dGTP <=> ADP + dGDP  (cytosol)
   Genes: 1182663.3.2973_17.peg

40. Nucleoside-Diphosphate Kinase (ATP:dGDP), EC 2.7.4.6
   ATP + dGDP <=> ADP + dGTP  (cytosol)
   Genes: A1SK_RS19430 or WP_000963837.1

41. Nucleoside triphosphate tripolyhydrolase, EC 3.1.5.1
   dGTP + H2O => Deoxyguanosine + triphosphate(5-)  (cytosol)
   Genes: WP_000057067.1

42. adenylate kinase (Inorganic triphosphate), EC 2.7.4.3
   AMP + triphosphate(5-) <=> ADP + Diphosphate  (cytosol)
   Genes: WP_001220233.1 or A1SK_RS07955

43. Deoxyuridine Kinase (ATP:Deoxyuridine), EC 2.7.1.145, 2.7.1.21
   ATP + Deoxyuridine => ADP + dUMP + H+  (cytosol)
   Genes: (WP_000068077.1 or A1SK_RS04180) or WP_001173673.1

44. Thymidylate Synthase, EC 2.1.1.45
   dUMP + 5,10-Methylenetetrahydrofolate => 7,8-Dihydrofolate + dTMP  (cytosol)
   Genes: 1182663.3.791_20.peg

45. DTMP Kinase, EC 2.7.4.12, 2.7.4.13, 2.7.4.9
   ATP + dTMP => ADP + dTDP  (cytosol)
   Genes: A1SK_RS04755 or WP_001257000.1

46. adenylate kinase (dTTP)
   AMP + dTTP <=> ADP + dTDP  (cytosol)
   Genes: 1182663.3.2973_17.peg

47. Nucleoside-Diphosphate Kinase (ATP:dTDP), EC 2.7.4.6
   ATP + dTDP <=> ADP + dTTP  (cytosol)
   Genes: A1SK_RS19430 or WP_000963837.1

48. Deoxyuridine Phosphorylase, EC 2.4.2.1, 2.4.2.2, 2.4.2.3, 2.4.2.4
   Deoxyuridine + phosphate <=> 2-Deoxy-D-ribose 1-phosphate + uracil  (cytosol)
   Genes: A1SK_RS10125 or (WP_000224877.1 or WP_000084573.1)

49. guanosine-5-triphosphate,3-diphosphate diphosphatase, EC 3.6.1.40
   Guanosine 3-diphosphate 5-triphosphate + H2O => H+ + phosphate + Guanosine 3,5-bis(diphosphate)  (cytosol)
   Genes: WP_000535975.1 or A1SK_RS13255

50. guanosine-3,5-bis(diphosphate) 3-diphosphatase, EC 3.1.7.2
   H2O + Guanosine 3,5-bis(diphosphate) => GDP + Diphosphate  (cytosol)
   Genes: A1SK_RS13850 or A1SK_RS18305

51. Inosine hydrolase, EC 3.2.2.8
   H2O + Inosine => Hypoxanthine + D-ribose  (cytosol)
   Genes: A1SK_RS21100 or A1SK_RS09915

52. Nucleoside-Diphosphate Kinase (ATP:GDP), EC 2.7.4.6
   ATP + GDP <=> ADP + GTP  (cytosol)
   Genes: A1SK_RS19430 or WP_000963837.1

53. Nucleoside-Diphosphate Kinase (ATP:DIDP), EC 2.7.4.6
   ATP + dIDP <=> ADP + dITP(4-)  (cytosol)
   Genes: WP_000963837.1

54. ATP:nucleoside-phosphate phosphotransferase
   ATP + Nucleoside phosphate <=> ADP + Nucleoside diphosphate  (cytosol)
   Genes: A1SK_RS13860 or WP_001295237.1 or A1SK_RS11685

55. 5-Nucleotidase (dAMP), EC 3.1.3.5, 3.1.3.89
   dAMP(2-) + H2O => 2-deoxyadenosine + phosphate  (cytosol)
   Genes: A1SK_RS07925

56. Deoxyadenosine Deaminase, EC 3.5.4.4
   2-deoxyadenosine + H2O + H+ => Deoxyinosine + Ammonium  (cytosol)
   Genes: WP_000567490.1 or A1SK_RS02080

57. 5-Nucleotidase (AMP), EC 3.1.3.5
   AMP + H2O => Adenosine + phosphate  (cytosol)
   Genes: A1SK_RS07925

58. Adenosine Kinase, EC 2.7.1.20, 2.7.1.74
   Adenosine + ATP => ADP + AMP + H+  (cytosol)
   Genes: WP_001269520.1 or A1SK_RS09570

59. 5-Nucleotidase (dGMP), EC 3.1.3.5, 3.1.3.89
   dGMP + H2O => Deoxyguanosine + phosphate  (cytosol)
   Genes: A1SK_RS07925

60. 3, 5-Cyclic-Nucleotide Phosphodiesterase, EC 3.1.4.17, 3.1.4.35
   3,5-cyclic GMP(1-) + H2O => GMP + H+  (cytosol)
   Genes: A1SK_RS17045

61. Guanylate Kinase (GMP:ATP), EC 2.7.4.8
   ATP + GMP <=> ADP + GDP  (cytosol)
   Genes: (A1SK_RS11685 or A1SK_RS13860 or WP_001295237.1) or (A1SK_RS11685 or WP_001295237.1 or A1SK_RS13860)

62. guanylate kinase (GMPdATP), EC 2.7.4.8
   dATP + GMP <=> dADP + GDP  (cytosol)
   Genes: A1SK_RS11685 or A1SK_RS13860 or WP_001295237.1

63. adenylate kinase (dATP)
   AMP + dATP <=> ADP + dADP  (cytosol)
   Genes: 1182663.3.2973_17.peg

64. Nucleoside-Diphosphate Kinase (ATP:dADP), EC 2.7.4.6
   ATP + dADP <=> ADP + dATP  (cytosol)
   Genes: A1SK_RS19430 or WP_000963837.1

65. ATP:AMP Phosphotransferase Ec:2.7.4.11
   ATP + dAMP(2-) <=> ADP + dADP  (cytosol)
   Genes: WP_001220233.1 or A1SK_RS07955

66. GMP Reductase, EC 1.7.1.7
   GMP + 2 H+ + NADPH => IMP + NADP+ + Ammonium  (cytosol)
   Genes: 1182663.3.2622.peg

67. Adenylosuccinate Synthase, EC 6.3.4.4
   L-aspartate + GTP + IMP => N6-(1,2-Dicarboxyethyl)-AMP + GDP + 2 H+ + phosphate  (cytosol)
   Genes: 1182663.3.2275.peg

68. IMP Dehydrogenase, EC 1.1.1.205
   H2O + IMP + NAD+ => H+ + NADH + Xanthosine 5-phosphate  (cytosol)
   Genes: 1182663.3.503_19.peg

69. GMP Synthase, EC 6.3.5.2
   ATP + L-glutamine + H2O + Xanthosine 5-phosphate => AMP + L-glutamate + GMP + 2 H+ + Diphosphate  (cytosol)
   Genes: 1182663.3.504_17.peg

70. 5-Nucleotidase (GMP), EC 3.1.3.5
   GMP + H2O => Guanosine + phosphate  (cytosol)
   Genes: A1SK_RS07925

71. Guanosine ribohydrolase, EC 3.2.2.1
   Guanosine + H2O => Guanine + D-ribose  (cytosol)
   Genes: A1SK_RS21100 or A1SK_RS09915

72. guanosine kinase, EC 2.7.1.73
   ATP + Guanosine => ADP + GMP + H+  (cytosol)
   Genes: A1SK_RS07940

73. Guanosine Aminohydrolase, EC 3.5.4.15
   Guanosine + H2O + H+ <=> Ammonium + xanthosine  (cytosol)
   Genes: A1SK_RS21760

74. Xanthosine hydrolase, EC 3.2.2.8
   H2O + xanthosine => D-ribose + Xanthine  (cytosol)
   Genes: A1SK_RS09915 or A1SK_RS21100

75. 5-Nucleotidase (XMP), EC 3.1.3.5
   H2O + Xanthosine 5-phosphate => phosphate + xanthosine  (cytosol)
   Genes: A1SK_RS07925

76. Ribonucleoside-Diphosphate Reductase (ADP), EC 1.17.4.1
   ADP + Reduced thioredoxin => dADP + H2O + Oxidized thioredoxin  (cytosol)
   Genes: (A1SK_RS20740 or A1SK_RS23945) or (A1SK_RS18810 and A1SK_RS18805 and A1SK_RS18815) or A1SK_RS20745

77. Ribonucleoside-Diphosphate Reductase (GDP), EC 1.17.4.1
   GDP + Reduced thioredoxin => dGDP + H2O + Oxidized thioredoxin  (cytosol)
   Genes: (A1SK_RS20740 or A1SK_RS23945) or (A1SK_RS18805 and A1SK_RS18815 and A1SK_RS18810) or A1SK_RS20745

78. Ribonucleoside-Diphosphate Reductase (UDP), EC 1.17.4.1
   Reduced thioredoxin + UDP => dUDP + H2O + Oxidized thioredoxin  (cytosol)
   Genes: (A1SK_RS20740 or A1SK_RS23945) or (A1SK_RS18805 and A1SK_RS18815 and A1SK_RS18810) or A1SK_RS20745

79. ribonucleoside-triphosphate reductase (ATP), EC 1.17.4.2
   ATP + Reduced thioredoxin => dATP + H2O + Oxidized thioredoxin  (cytosol)
   Genes: A1SK_RS10825

80. ribonucleoside-triphosphate reductase (GTP), EC 1.17.4.2
   GTP + Reduced thioredoxin => dGTP + H2O + Oxidized thioredoxin  (cytosol)
   Genes: A1SK_RS10825

81. Sulfate Adenylyltransferase, EC 2.7.7.4
   ATP + H+ + sulfate => 5-adenylyl sulfate(2-) + Diphosphate  (cytosol)
   Genes: 1182663.3.721_9.peg or 1182663.3.722_10.peg

82. Adenylyl-Sulfate Kinase, EC 2.7.1.25
   5-adenylyl sulfate(2-) + ATP => ADP + H+ + Phosphoadenosine phosphosulfate  (cytosol)
   Genes: 1182663.3.720.peg

83. Thymidine Kinase (ATP:Thymidine), EC 2.7.1.145, 2.7.1.21
   ATP + Thymidine => ADP + dTMP + H+  (cytosol)
   Genes: (A1SK_RS04180 or WP_000068077.1) or WP_001173673.1

84. UMP Kinase, EC 2.7.4.14, 2.7.4.22, 2.7.4.4
   ATP + UMP <=> ADP + UDP  (cytosol)
   Genes: (A1SK_RS07955 or WP_001220233.1) or (WP_001295237.1 or A1SK_RS13860 or A1SK_RS11685)

85. ITPcytidine 5-phosphotransferase, EC 2.7.4.14
   Cytidine + ITP(3-) => CMP + H+ + IDP(3-)  (cytosol)
   Genes: (WP_000125016.1 or A1SK_RS05690) or (WP_001556194.1 or A1SK_RS18210)

86. Nucleoside-Diphosphate Kinase (ATP:IDP), EC 2.7.4.6
   ATP + IDP(3-) <=> ADP + ITP(3-)  (cytosol)
   Genes: A1SK_RS19430 or WP_000963837.1